AGORA2 Acinetobacter baumannii Canada BC1: Peptide metabolism
Organism: Acinetobacter baumannii Canada BC1
18 reactions and 6 genes.

1. Hydrolysis of L-alanyl-L-aspartate, EC 3.4.11.23
   L-alanyl-L-aspartate + H2O <=> L-alanine + L-aspartate  (cytosol)
   Genes: (ACINCANBC1_RS06140 or ACINCANBC1_RS17320) or ACINCANBC1_RS08090 or (ACINCANBC1_RS22035 or ACINCANBC1_RS13680) or ACINCANBC1_RS23020

2. Hydrolysis of L-alanyl-L-glutamine, EC 3.4.11.23
   L-alanyl-L-glutamine + H2O <=> L-alanine + L-glutamine  (cytosol)
   Genes: (ACINCANBC1_RS06140 or ACINCANBC1_RS17320) or ACINCANBC1_RS08090 or (ACINCANBC1_RS22035 or ACINCANBC1_RS13680) or ACINCANBC1_RS23020

3. Hydrolysis of L-alanyl-L-glutamate, EC 3.4.11.23
   L-alanyl-L-glutamate + H2O <=> L-alanine + L-glutamate  (cytosol)
   Genes: (ACINCANBC1_RS17320 or ACINCANBC1_RS06140) or ACINCANBC1_RS08090 or (ACINCANBC1_RS22035 or ACINCANBC1_RS13680) or ACINCANBC1_RS23020

4. Hydrolysis of L-alanylglycine, EC 3.4.11.23
   L-alanylglycine + H2O <=> L-alanine + Glycine  (cytosol)
   Genes: (ACINCANBC1_RS17320 or ACINCANBC1_RS06140) or ACINCANBC1_RS08090 or (ACINCANBC1_RS13680 or ACINCANBC1_RS22035) or ACINCANBC1_RS23020

5. Hydrolysis of L-alanyl-L-histidine, EC 3.4.11.23
   L-alanyl-L-histidine + H2O <=> L-alanine + L-histidine  (cytosol)
   Genes: (ACINCANBC1_RS17320 or ACINCANBC1_RS06140) or ACINCANBC1_RS08090 or (ACINCANBC1_RS13680 or ACINCANBC1_RS22035) or ACINCANBC1_RS23020

6. Hydrolysis of L-alanyl-L-leucine, EC 3.4.11.23
   L-alanyl-L-leucine + H2O <=> L-alanine + L-leucine  (cytosol)
   Genes: (ACINCANBC1_RS06140 or ACINCANBC1_RS17320) or ACINCANBC1_RS08090 or (ACINCANBC1_RS13680 or ACINCANBC1_RS22035) or ACINCANBC1_RS23020

7. Hydrolysis of L-alanyl-L-threonine, EC 3.4.11.23
   L-alanyl-L-threonine + H2O <=> L-alanine + L-threonine  (cytosol)
   Genes: (ACINCANBC1_RS17320 or ACINCANBC1_RS06140) or ACINCANBC1_RS08090 or (ACINCANBC1_RS22035 or ACINCANBC1_RS13680) or ACINCANBC1_RS23020

8. Hydrolysis of L-methionyl-L-alanine, EC 3.4.11.23
   H2O + L-methionyl-L-alanine <=> L-alanine + L-methionine  (cytosol)
   Genes: (ACINCANBC1_RS06140 or ACINCANBC1_RS17320) or ACINCANBC1_RS08090 or (ACINCANBC1_RS22035 or ACINCANBC1_RS13680) or ACINCANBC1_RS23020

9. Hydrolysis of Glycyl-L-methionine, EC 3.4.11.23
   Glycyl-L-methionine + H2O <=> Glycine + L-methionine  (cytosol)
   Genes: (ACINCANBC1_RS06140 or ACINCANBC1_RS17320) or ACINCANBC1_RS08090 or (ACINCANBC1_RS22035 or ACINCANBC1_RS13680) or ACINCANBC1_RS23020

10. Hydrolysis of Glycyl-L-asparagine, EC 3.4.11.23
   Glycyl-L-asparagine + H2O <=> L-asparagine + Glycine  (cytosol)
   Genes: (ACINCANBC1_RS17320 or ACINCANBC1_RS06140) or ACINCANBC1_RS08090 or (ACINCANBC1_RS13680 or ACINCANBC1_RS22035) or ACINCANBC1_RS23020

11. Hydrolysis of Glycyl-L-aspartate, EC 3.4.11.23
   Glycyl-L-aspartate + H2O <=> L-aspartate + Glycine  (cytosol)
   Genes: (ACINCANBC1_RS17320 or ACINCANBC1_RS06140) or ACINCANBC1_RS08090 or (ACINCANBC1_RS22035 or ACINCANBC1_RS13680) or ACINCANBC1_RS23020

12. Hydrolysis of Glycyl-L-glutamine, EC 3.4.11.23
   Glycyl-L-glutamine + H2O <=> L-glutamine + Glycine  (cytosol)
   Genes: (ACINCANBC1_RS06140 or ACINCANBC1_RS17320) or ACINCANBC1_RS08090 or (ACINCANBC1_RS13680 or ACINCANBC1_RS22035) or ACINCANBC1_RS23020

13. Hydrolysis of Glycyl-L-glutamate, EC 3.4.11.23
   Glycyl-L-glutamate + H2O <=> L-glutamate + Glycine  (cytosol)
   Genes: (ACINCANBC1_RS06140 or ACINCANBC1_RS17320) or ACINCANBC1_RS08090 or (ACINCANBC1_RS13680 or ACINCANBC1_RS22035) or ACINCANBC1_RS23020

14. Hydrolysis of Glycylleucine, EC 3.4.11.2
   Glycylleucine + H2O <=> Glycine + L-leucine  (cytosol)
   Genes: (ACINCANBC1_RS17320 or ACINCANBC1_RS06140) or ACINCANBC1_RS08090 or (ACINCANBC1_RS22035 or ACINCANBC1_RS13680) or ACINCANBC1_RS23020

15. Hydrolysis of Glycylphenylalanine, EC 3.4.11.2
   Glycylphenylalanine + H2O <=> Glycine + L-phenylalanine  (cytosol)
   Genes: (ACINCANBC1_RS06140 or ACINCANBC1_RS17320) or ACINCANBC1_RS08090 or (ACINCANBC1_RS22035 or ACINCANBC1_RS13680) or ACINCANBC1_RS23020

16. Hydrolysis of Prolylglycine, EC 3.4.13.18
   Glycylproline + H2O <=> Glycine + L-proline  (cytosol)
   Genes: (ACINCANBC1_RS06140 or ACINCANBC1_RS17320) or ACINCANBC1_RS08090 or (ACINCANBC1_RS22035 or ACINCANBC1_RS13680) or ACINCANBC1_RS23020

17. Hydrolysis of Glycyl-L-tyrosine, EC 3.4.11.23
   Glycyl-L-tyrosine + H2O <=> Glycine + L-tyrosine  (cytosol)
   Genes: (ACINCANBC1_RS17320 or ACINCANBC1_RS06140) or ACINCANBC1_RS08090 or (ACINCANBC1_RS13680 or ACINCANBC1_RS22035) or ACINCANBC1_RS23020

18. Gly-Cys aminopeptidase
   Gly-Cys + H2O => L-cysteine + Glycine  (cytosol)
   Genes: (ACINCANBC1_RS06140 or ACINCANBC1_RS17320) or ACINCANBC1_RS08090 or (ACINCANBC1_RS13680 or ACINCANBC1_RS22035) or ACINCANBC1_RS23020